Arginine and proline metabolism in Staphylococcus aureus subsp aureus CIG290
Subsystem of AGORA2 Staphylococcus aureus subsp aureus CIG290, a genome-scale metabolic model of Staphylococcus aureus subsp aureus CIG290, version 2.01. It holds 24 reactions and 25 genes.

1. 5-deoxyadenosine nuclosidase (5DOAN)
   5-Deoxyadenosine + H2O → 5-deoxyribose + Adenine  (cytosol)

2. acetylornithine transaminase (ACOTA), EC 2.6.1.11
   N(2)-acetyl-L-ornithine + 2-Oxoglutarate ⇌ 2-acetamido-5-oxopentanoate + L-glutamate  (cytosol)
   Genes: 931451.3.739_7.peg

3. ornithine transacetylase (ORNTAC), EC 2.3.1.35
   N(2)-acetyl-L-ornithine + L-glutamate ⇌ N-acetyl-L-glutamate(2-) + Ornithine  (cytosol)
   Genes: 931451.3.2578_17.peg

4. acetylglutamate kinase (ACGK), EC 2.7.2.8
   N-acetyl-L-glutamate(2-) + ATP → N-acetyl-L-gamma-glutamyl phosphate(3-) + ADP  (cytosol)
   Genes: 931451.3.738_19_1.peg

5. ornithine transaminase (ORNTA), EC 2.6.1.13
   2-Oxoglutarate + Ornithine → L-Glutamate 5-semialdehyde + L-glutamate  (cytosol)
   Genes: DH59_RS08135

6. Adenosylmethionine Decarboxylase (ADMDC), EC 4.1.1.50
   S-Adenosyl-L-methionine + H+ → S-Adenosylmethioninamine + CO2  (cytosol)

7. allophanate hydrolase (ALPHNH), EC 3.5.1.54
   Allophanate + H2O + 3 H+ → 2 CO2 + 2 Ammonium  (cytosol)
   Genes: (DH59_RS15070 or DH59_RS10815) and (DH59_RS10820 or DH59_RS15065)

8. amidase (AMID), EC 3.5.1.4
   4-Guanidinobutanamide + H2O → 4-Guanidinobutanoate + Ammonium  (cytosol)
   Genes: DH59_RS17105

9. amidase (AMID2), EC 3.5.1.4
   H2O + 2-Phenylacetamide → Ammonium + phenylacetate  (cytosol)
   Genes: DH59_RS17105

10. amidase (AMID4), EC 3.5.1.4
   Acetamide + H2O → Acetate + Ammonium  (cytosol)
   Genes: DH59_RS17105

11. amidase (AMID5), EC 3.5.1.4
   Acrylamide + H2O → acrylate + Ammonium  (cytosol)
   Genes: DH59_RS17105

12. Arginine deiminase (ARGDA), EC 3.5.3.6
   L-arginine + H2O → L-citrulline + Ammonium  (cytosol)
   Genes: DH59_RS07110

13. arginine decarboxylase (ARGDC), EC 4.1.1.19
   L-arginine + H+ → agmatinium(2+) + CO2  (cytosol)
   Genes: DH59_RS09625

14. agmatinase (AGMT), EC 3.5.3.11
   agmatinium(2+) + H2O → Putrescine + Urea  (cytosol)

15. urease (UREA), EC 3.5.1.5
   H2O + 2 H+ + Urea → CO2 + 2 Ammonium  (cytosol)
   Genes: (DH59_RS05405 and DH59_RS05395 and DH59_RS05400) or (DH59_RS05415 and DH59_RS05410 and DH59_RS05425 and DH59_RS05420)

16. Carbamate kinase (CBMKr), EC 2.7.2.2
   ATP + CO2 + Ammonium ⇌ ADP + Carbamoyl phosphate + 2 H+  (cytosol)
   Genes: DH59_RS12505 or DH59_RS07095

17. L-Erythro-4-Hydroxyglutamate:2-Oxoglutarate Aminotransferase (EHGLAT), EC 2.6.1.1
   2-Oxoglutarate + erythro-4-hydroxy-L-glutamate(1-) → 4-hydroxy-2-oxoglutarate(2-) + L-glutamate  (cytosol)
   Genes: DH59_RS16780

18. methylthioadenosine nucleosidase (MTAN), EC 3.2.2.16
   5-Methylthioadenosine + H2O → 5-Methylthio-D-ribose + Adenine  (cytosol)
   Genes: DH59_RS15025 and DH59_RS15025

19. Nitric Oxide Synthase (Intermediate Forming) (NOS1), EC 1.14.13.39
   L-arginine + H+ + NADPH + O2 → H2O + NADP+ + N-(omega)-Hydroxyarginine  (cytosol)
   Genes: DH59_RS16645

20. N-(omega)-Hydroxyarginine,NADPH:oxygen oxidoreductase (nitric-oxide-forming) (NWHARGOX), EC 1.14.13.165
   NADPH + 2 N-(omega)-Hydroxyarginine + 2 O2 → 2 L-citrulline + 2 H2O + H+ + NADP+ + 2 Nitric oxide  (cytosol)
   Genes: DH59_RS16645

21. L-ProlineNADP+ 5-oxidoreductase (P5CRyr), EC 1.5.1.2
   NADP+ + L-proline ⇌ 1-Pyrroline-5-carboxylate + 2 H+ + NADPH  (cytosol)
   Genes: DH59_RS14570

22. L-ProlineNAD+ 5-Oxidoreductase (PRO1x), EC 1.5.1.2, 1.5.99.8
   NAD+ + L-proline → 1-Pyrroline-5-carboxylate + 2 H+ + NADH  (cytosol)
   Genes: DH59_RS14570

23. Proline Dehydrogenase (PROD2), EC 1.5.-.-, 1.5.99.8
   FAD + L-proline → 1-Pyrroline-5-carboxylate + FADH2 + H+  (cytosol)
   Genes: DH59_RS15785

24. Proline dehydrogenase (trans-4-Hydroxy-L-proline) (PROD3), EC 1.5.99.8
   trans-4-hydroxy-L-proline + FAD ⇌ L-1-Pyrroline-3-hydroxy-5-carboxylate + FADH2 + H+  (cytosol)
   Genes: DH59_RS15785

Genes: 931451.3.738_19_1.peg, 931451.3.739_7.peg, DH59_RS15070, DH59_RS10815, DH59_RS10820, DH59_RS15065, DH59_RS17105, DH59_RS07110, DH59_RS09625, DH59_RS12505, DH59_RS07095, DH59_RS16780, DH59_RS15025, DH59_RS16645, DH59_RS08135, 931451.3.2578_17.peg, DH59_RS14570, DH59_RS15785, DH59_RS05405, DH59_RS05395, DH59_RS05400, DH59_RS05415, DH59_RS05410, DH59_RS05425, DH59_RS05420